AGORA2 Streptococcus anginosus ERR2221320: Glycolysis/gluconeogenesis
Organism: Streptococcus anginosus ERR2221320
30 reactions and 31 genes.

reaction | equation | compartment | EC | gene rule | PMID
6-phospho-beta-glucosidase | H2O + Salicin 6-phosphate → 2-(Hydroxymethyl)phenol + D-Glucose 6-phosphate | cytosol | 3.2.1.86 | ERR2221320.contigs.RAST.CDS.1680 or ERR2221320.contigs.RAST.CDS.676 or ERR2221320.contigs.RAST.CDS.1667 or ERR2221320.contigs.RAST.CDS.1655 or ERR2221320.contigs.RAST.CDS.1654 | -
alpha-D-Glucose 6-phosphate ketol-isomerase | D-Glucose 6-phosphate ⇌ beta-D-glucose 6-phosphate | cytosol | 5.3.1.9 | ERR2221320.contigs.RAST.CDS.1747 | -
beta-D-Glucose 6-phosphate ketol-isomerase | beta-D-glucose 6-phosphate ⇌ D-Fructose 6-phosphate | cytosol | 5.3.1.9 | ERR2221320.contigs.RAST.CDS.1747 | -
Phosphofructokinase | ATP + D-Fructose 6-phosphate → ADP + D-Fructose 1,6-bisphosphate + H+ | cytosol | 2.7.1.11 | ERR2221320.contigs.RAST.CDS.1319 | -
Fructose-Bisphosphate Aldolase | D-Fructose 1,6-bisphosphate ⇌ Dihydroxyacetone phosphate + Glyceraldehyde 3-phosphate | cytosol | 4.1.2.13 | ERR2221320.contigs.RAST.CDS.86 | -
Triose-Phosphate Isomerase | Dihydroxyacetone phosphate ⇌ Glyceraldehyde 3-phosphate | cytosol | 5.3.1.1 | ERR2221320.contigs.RAST.CDS.1926 or ERR2221320.contigs.RAST.CDS.1210 | -
Glyceraldehyde-3-Phosphate Dehydrogenase | Glyceraldehyde 3-phosphate + NAD+ + phosphate ⇌ 3-Phospho-D-glyceroyl phosphate + H+ + NADH | cytosol | 1.2.1.12, 1.2.1.59 | ERR2221320.contigs.RAST.CDS.1725 | -
Phosphoglycerate Kinase | 3-Phospho-D-glycerate + ATP ⇌ 3-Phospho-D-glyceroyl phosphate + ADP | cytosol | 2.7.2.3 | ERR2221320.contigs.RAST.CDS.321 | -
Fructose-Bisphosphatase | D-Fructose 1,6-bisphosphate + H2O → D-Fructose 6-phosphate + phosphate | cytosol | 3.1.3.11 | ERR2221320.contigs.RAST.CDS.860 | -
Glucose-6-Phosphate Isomerase | D-Glucose 6-phosphate ⇌ D-Fructose 6-phosphate | cytosol | 5.3.1.9 | ERR2221320.contigs.RAST.CDS.1747 | -
Phosphoglucomutase | D-Glucose 1-phosphate ⇌ D-Glucose 6-phosphate | cytosol | 5.4.2.2, 5.4.2.5, 5.4.2.8 | ERR2221320.contigs.RAST.CDS.1360 | -
Salicin 6 phosphate glucohydrolase | H2O + Salicin 6-phosphate → 2-(Hydroxymethyl)phenol + beta-D-glucose 6-phosphate | cytosol | 3.2.1.86 | ERR2221320.contigs.RAST.CDS.676 or ERR2221320.contigs.RAST.CDS.1667 or ERR2221320.contigs.RAST.CDS.1680 or ERR2221320.contigs.RAST.CDS.1655 or ERR2221320.contigs.RAST.CDS.1654 | -
Arbutin 6-phosphate glucohydrolase | Arbutin 6-phosphate + H2O → D-Glucose 6-phosphate + Hydroquinone | cytosol | 3.2.1.86 | ERR2221320.contigs.RAST.CDS.1667 or ERR2221320.contigs.RAST.CDS.676 or ERR2221320.contigs.RAST.CDS.1680 or ERR2221320.contigs.RAST.CDS.1654 or ERR2221320.contigs.RAST.CDS.1655 | -
Arbutin 6-phosphate glucohydrolase | Arbutin 6-phosphate + H2O → beta-D-glucose 6-phosphate + Hydroquinone | cytosol | 3.2.1.86 | ERR2221320.contigs.RAST.CDS.1680 or ERR2221320.contigs.RAST.CDS.676 or ERR2221320.contigs.RAST.CDS.1667 or ERR2221320.contigs.RAST.CDS.1654 or ERR2221320.contigs.RAST.CDS.1655 | -
Acetyl Coenzyme A Synthetase | Acetate + ATP + CoA → Acetyl-CoA + AMP + Diphosphate | cytosol | 6.2.1.1 | - | -
pyruvate dehydrogenase (dihydrolipoamide) reversible | S-Acetyldihydrolipoamide + CoA ⇌ Acetyl-CoA + dihydrolipoamide | cytosol | 2.3.1.12 | ERR2221320.contigs.RAST.CDS.611 | -
pyruvate dehydrogenase (dihydrolipoamide dehydrogenase) | dihydrolipoamide + NAD+ → H+ + lipoamide + NADH | cytosol | 1.8.1.4 | ERR2221320.contigs.RAST.CDS.612 or ERR2221320.contigs.RAST.CDS.587 | -
alcohol dehydrogenase (ethanol) | Ethanol + NAD+ ⇌ Acetaldehyde + H+ + NADH | cytosol | 1.1.1.1, 1.1.1.71 | ERR2221320.contigs.RAST.CDS.195 or ERR2221320.contigs.RAST.CDS.1755 | -
6-phospho-beta-glucosidase | 6-Phospho-beta-D-glucosyl-(1,4)-D-glucose + H2O → D-Glucose 6-phosphate + D-glucose | cytosol | 3.2.1.86 | ERR2221320.contigs.RAST.CDS.1667 or ERR2221320.contigs.RAST.CDS.676 or ERR2221320.contigs.RAST.CDS.1680 or ERR2221320.contigs.RAST.CDS.1654 or ERR2221320.contigs.RAST.CDS.1655 | -
aldose 1-epimerase (glucose), reversible | beta D-glucose ⇌ D-glucose | cytosol | 5.1.3.3 | ERR2221320.contigs.RAST.CDS.189 | -
Hexokinase (D-Glucose:ATP) | ATP + D-glucose → ADP + D-Glucose 6-phosphate + H+ | cytosol | 2.7.1.1, 2.7.1.2 | ERR2221320.contigs.RAST.CDS.518 | -
Enolase | D-Glycerate 2-phosphate ⇌ H2O + Phosphoenolpyruvate | cytosol | 4.2.1.11 | ERR2221320.contigs.RAST.CDS.565 | -
Pyruvate Kinase | ADP + H+ + Phosphoenolpyruvate → ATP + Pyruvate | cytosol | 2.7.1.40 | ERR2221320.contigs.RAST.CDS.1320 | -
L-Lactate Dehydrogenase | L-lactate + NAD+ ⇌ H+ + NADH + Pyruvate | cytosol | 1.1.1.27 | ERR2221320.contigs.RAST.CDS.1227 or ERR2221320.contigs.RAST.CDS.584 | -
Pyruvate,phosphate dikinase. | ATP + phosphate + Pyruvate → AMP + H+ + Phosphoenolpyruvate + Diphosphate | cytosol | 2.7.9.1 | ERR2221320.contigs.RAST.CDS.857 | -
fructose-1-phosphate kinase | ATP + D-Fructose 1-phosphate → ADP + D-Fructose 1,6-bisphosphate + H+ | cytosol | 2.7.1.56 | ERR2221320.contigs.RAST.CDS.1111 and ERR2221320.contigs.RAST.CDS.1281 | -
glucose-1-phosphate adenylyltransferase | ATP + D-Glucose 1-phosphate + H+ → ADP alpha-D-glucoside(2-) + Diphosphate | cytosol | 2.7.7.27 | ERR2221320.contigs.RAST.CDS.737 and ERR2221320.contigs.RAST.CDS.738 | -
ATPD-glucose 6-phosphotransferase | ATP + beta D-glucose → ADP + beta-D-glucose 6-phosphate + H+ | cytosol | 2.7.1.1 | ERR2221320.contigs.RAST.CDS.518 | -
Phosphofructokinase | ATP + D-Tagatose 6-phosphate → ADP + H+ + D-Tagatose 1,6-biphosphate | cytosol | 2.7.1.11 | (ERR2221320.contigs.RAST.CDS.1111 and ERR2221320.contigs.RAST.CDS.1281) or ERR2221320.contigs.RAST.CDS.1319 | -
Phosphoglycerate Mutase | D-Glycerate 2-phosphate ⇌ 3-Phospho-D-glycerate | cytosol | 5.4.2.1, 5.4.2.11, 5.4.2.12 | ERR2221320.contigs.RAST.CDS.1085 | -